A KEGG organism pathway
Organism: Coxiella endosymbiont of Amblyomma sculptum (Prokaryotes > Bacteria > other Gammaproteobacteria > Coxiella)
The steps and any description are KEGG's general ones. This genome's genes are matched to them by orthology.

[Reaction sequence 1]
1) L-Aspartate => Iminoaspartate. L-Aspartate + Oxygen <=> Iminoaspartate + Hydrogen peroxide (R00481, EC 1.4.3.16). Catalysed by L-aspartate oxidase: EGQ50_01325.
2) Iminoaspartate => Quinolinate. Quinolinate + 2 H2O + Orthophosphate <=> Iminoaspartate + Glycerone phosphate (R04292, EC 2.5.1.72). Catalysed by quinolinate synthase: nadA (EGQ50_02715).
3) Quinolinate => Nicotinate D-ribonucleotide. Nicotinate D-ribonucleotide + Diphosphate + CO2 <=> Quinolinate + 5-Phospho-alpha-D-ribose 1-diphosphate (R03348, EC 2.4.2.19). Catalysed by nicotinate-nucleotide pyrophosphorylase (carboxylating): nadC (EGQ50_01310).
4) Nicotinate D-ribonucleotide <=> Deamino-NAD+. ATP + Nicotinate D-ribonucleotide <=> Diphosphate + Deamino-NAD+ (R03005, EC 2.7.7.18). Catalysed by nicotinate-nucleotide adenylyltransferase: EGQ50_02775.
5) Deamino-NAD+ => NAD+. ATP + Deamino-NAD+ + L-Glutamine + H2O <=> AMP + Diphosphate + NAD+ + L-Glutamate (R00257, EC 6.3.5.1). Catalysed by NAD+ synthase (glutamine-hydrolysing): EGQ50_02245.

[Further reactions]
Nicotinate D-ribonucleotide => Nicotinate D-ribonucleoside. Nicotinate D-ribonucleotide + H2O <=> Nicotinate D-ribonucleoside + Orthophosphate (R03346, EC 3.1.3.5). Catalysed by 5'/3'-nucleotidase: surE (EGQ50_00460).
Nicotinamide D-ribonucleotide <=> NAD+. ATP + Nicotinamide D-ribonucleotide <=> Diphosphate + NAD+ (R00137, EC 2.7.7.18). Catalysed by nicotinate-nucleotide adenylyltransferase: EGQ50_02775.
NAD+ => NADP+. ATP + NAD+ <=> ADP + NADP+ (R00104, EC 2.7.1.23). Catalysed by NAD+ kinase: EGQ50_02010.
Nicotinamide D-ribonucleotide => Nicotinate D-ribonucleotide. Nicotinamide D-ribonucleotide + H2O <=> Nicotinate D-ribonucleotide + Ammonia (R02322, EC 3.5.1.42). Catalysed by nicotinamide-nucleotide amidase: EGQ50_02345.
Nicotinamide D-ribonucleotide => Nicotinamide-beta-riboside. Nicotinamide D-ribonucleotide + H2O <=> Nicotinamide-beta-riboside + Orthophosphate (R02323, EC 3.1.3.5). Catalysed by 5'/3'-nucleotidase: surE.

This pathway is Nicotinate and nicotinamide metabolism - Coxiella endosymbiont of Amblyomma sculptum.
KEGG pathway cend00760
Class: Metabolism > Metabolism of cofactors and vitamins

[Modules complete in this genome]
NAD biosynthesis, aspartate => quinolinate => NAD (M00115)
